One subsystem of Burkholderia_pseudomallei_K96243_SEED_model (yw595/SEED), a genome-scale metabolic model of Burkholderia pseudomallei K96243: 13 reactions and 15 genes.

reaction | equation | compartment | EC | gene rule | PMID
ADPribose ribophosphohydrolase | H2O + ADPribose -> AMP + ribose-5-phosphate | cytosol | 3.6.1.13 | (peg.1148) or (peg.3576) | -
Nicotinamide amidohydrolase | H2O + Nicotinamide -> NH3 + Niacin | cytosol | 3.5.1.19, 3.5.1.4 | peg.4077 | -
Nicotinate D-ribonucleotide:pyrophosphate phosphoribosyltransferase | PPi + Nicotinate ribonucleotide <-> H+ + PRPP + Niacin | cytosol | 2.4.2.11 | (peg.3168) or (peg.4980) | -
Nicotinate-nucleotide:pyrophosphate phosphoribosyltransferase | 2 H+ + PRPP + Quinolinate -> CO2 + PPi + Nicotinate ribonucleotide | cytosol | 2.4.2.19 | peg.3274 | -
ATP:nicotinamide-nucleotide adenylyltransferase | ATP + Nicotinate ribonucleotide <-> PPi + Deamido-NAD | cytosol | 2.7.7.18 | peg.3512 | -
Deamino-NAD+:ammonia ligase (AMP-forming) | ATP + NH3 + Deamido-NAD -> NAD + PPi + AMP | cytosol | 6.3.1.5, 6.3.5.1 | (peg.1357) or (peg.3145) | -
Deamido-NAD+:L-glutamine amido-ligase (AMP-forming) | H2O + ATP + L-Glutamine + Deamido-NAD -> NAD + PPi + AMP + L-Glutamate | cytosol | 6.3.5.1 | peg.3145 | -
3-Hydroxy-L-kynurenine hydrolase | H2O + 3-Hydroxy-L-kynurenine -> L-Alanine + H+ + 3-Hydroxyanthranilate | cytosol | 3.7.1.3 | peg.3113 | -
L-aspartate oxidase | O2 + L-Aspartate -> H2O2 + H+ + Iminoaspartate | cytosol | 1.4.3.16 | peg.3288 | -
quinolinate synthase | Glycerone-phosphate + Iminoaspartate -> 2 H2O + Phosphate + H+ + Quinolinate | cytosol | 2.5.1.72 | peg.3273 | -
ATP:NAD+ 2'-phosphotransferase | ATP + NAD <-> NADP + ADP | cytosol | 2.7.1.23 | peg.5542 | -
L-tryptophan:oxygen 2,3-oxidoreductase (decyclizing) | O2 + L-Tryptophan -> N-Formylkynurenine | cytosol | 1.13.11.11 | peg.3112 | -
N-Formyl-L-kynurenine amidohydrolase | H2O + N-Formylkynurenine <-> Formate + H+ + L-Kynurenine | cytosol | 3.5.1.9 | peg.3130 | -

Genes: peg.1148, peg.3576, peg.3273, peg.3512, peg.4077, peg.3168, peg.4980, peg.3130, peg.3113, peg.3274, peg.1357, peg.3145, peg.3288, peg.5542, peg.3112

Subsystem: NAD and NADP cofactor biosynthesis global